AGORA2 Lactobacillus murinus ASF361: Plant polysaccharide degradation
Organism: Lactobacillus murinus ASF361
5 reactions and 4 genes.
Reactions are grouped by the subsystem they have in other AGORA2 strains.

1. a-galactosidase (stachyose) (STYSGH), EC 3.2.1.22
   H2O + Stachyose ⇌ D-Galactose + Raffinose  (cytoplasm)
   Genes: C822_RS03245

2. Raffinose galactohydrolase (RAFGH), EC 3.2.1.22
   H2O + Raffinose → D-Galactose + Sucrose  (cytoplasm)
   Genes: C822_RS03245

3. sucrose hydrolyzing enzyme (SUCR), EC 3.2.1.26
   H2O + Sucrose → D-Fructose + D-glucose  (cytoplasm)
   Genes: C822_RS07985

4. raffinose hydrolyzing enzyme (RAFH), EC 3.2.1.26
   H2O + Raffinose → D-Fructose + Melibiose  (cytoplasm)
   Genes: C822_RS07710 or C822_RS08070

5. a-galactosidase (melibiose) (GALS3), EC 3.2.1.22
   H2O + Melibiose → D-Galactose + D-glucose  (cytoplasm)
   Genes: C822_RS03245

Genes: C822_RS03245, C822_RS07710, C822_RS08070, C822_RS07985